One subsystem of Bacillus_subtilis_subsp._subtilis_str._168_SEED_model (yw595/SEED), a genome-scale metabolic model of Bacillus subtilis subsp. subtilis str. 168: 9 reactions and 11 genes.
The model file names no subsystems; reactions are grouped by the subsystem or pathway that their identifiers have in BiGG, VMH, KEGG or MetaCyc, so a group may be only a fragment of its pathway.

1. Chorismate hydroxymutase, EC 5.4.4.2
   Chorismate ⇌ Isochorismate  (cytosol)
   Genes: (peg.3086) or (peg.3205)

2. Octaprenyl-hydroxybenzoate decarboxylase, EC 4.1.1.-
   H+ + 3-Octaprenyl-4-hydroxybenzoate → CO2 + 2-Octaprenylphenol  (cytosol)
   Genes: peg.364

3. L-Tyrosine:2-oxoglutarate aminotransferase, EC 2.6.1.1, 2.6.1.9
   2-Oxoglutarate + L-Tyrosine ⇌ L-Glutamate + p-hydroxyphenylpyruvate  (cytosol)
   Genes: (peg.2266) or (peg.957)

4. 4-Hydroxybenzoyl-CoA hydrolase, EC 3.1.2.23
   H2O + 4-Hydroxybenzoyl-CoA → CoA + H+ + 4-Hydroxybenzoate  (cytosol)
   Genes: peg.1807

5. 2-succinyl-6-hydroxy-2,4-cyclohexadiene-1-carboxylate synthase, EC 4.2.99.20
   2-Succinyl-5-enolpyruvyl-6-hydroxy-3-cyclohexene-1-carboxylate → Pyruvate + SHCHC  (cytosol)
   Genes: peg.3084

6. O-succinylbenzoate-CoA synthase, EC 4.2.1.-
   SHCHC → H2O + Succinylbenzoate  (cytosol)
   Genes: peg.3081

7. O-Succinylbenzoate:CoA ligase (AMP-forming), EC 6.2.1.26
   ATP + CoA + H+ + Succinylbenzoate → PPi + AMP + Succinylbenzoyl-CoA  (cytosol)
   Genes: peg.3082

8. rxn05024, EC 4.1.3.36
   H+ + Succinylbenzoyl-CoA → H2O + 1,4-Dihydroxy-2-naphthoyl-CoA  (cytosol)
   Genes: peg.3083

9. rxn05023, EC 3.1.2.-
   H2O + 1,4-Dihydroxy-2-naphthoyl-CoA → CoA + H+ + 1-4-Dihydroxy-2-naphthoate  (cytosol)
   Genes: (peg.3145) or (peg.3084)

Subsystem: Ubiquinone and other terpenoid-quinone biosynthesis